One subsystem of SRR9222173.asm1 (Gibbons-Lab/2021_microbiome_course_data), a genome-scale metabolic model of an organism or community that the file does not name: 12 reactions and 7 genes.
The model file names no subsystems; reactions are grouped by the subsystem or pathway that their identifiers have in BiGG, VMH, KEGG or MetaCyc, so a group may be only a fragment of its pathway.

- (S)-3-Methyl-2-oxopentanoate + H+ + Lipoamide → S-(2-Methylbutanoyl)-dihydrolipoamide + CO2 in the cytosol. 3-Methyl-2-oxopentanoate:lipoamide oxidoreductase(decarboxylating and acceptor-2-methylpropanoylating) (EC 1.2.4.4), encoded by k141_83_45.
- S-(2-Methylbutanoyl)-dihydrolipoamide + CoA ⇌ 2-Methylbutanoyl-CoA + Dihydrolipoamide in the cytosol. S-2-methylbutanoyl-CoA enzyme N6-dihydrolipoyllysine, encoded by k141_83_46.
- Dihydrolipoamide + Isobutyryl-CoA ⇌ S-(2-Methylpropanoyl)-dihydrolipoamide + CoA + H+ in the cytosol. 2-methylpropanoyl-CoA enzyme N6-dihydrolipoyllysine, encoded by k141_83_46.
- Dihydroxyacetone phosphate + H2O → Dihydroxyacetone + Phosphate in the cytosol. Alkaline phosphatase, encoded by k141_82_157.
- 3-Methyl-2-oxobutanoate + Lipoamide → S-(2-Methylpropanoyl)-dihydrolipoamide + CO2 in the cytosol. BKDA2, encoded by k141_83_45.
- ATP + (R)-Glycerate → 3-Phospho-D-glycerate + ADP + H+ in the cytosol. Glycerate kinase, encoded by k141_72_132.
- Sn-Glycero-3-phosphocholine + H2O → Choline + Glycerol 3-phosphate + H+ in the extracellular space. Glycerophosphodiester phosphodiesterase (Glycerophosphocholine), encoded by k141_48_3.
- Glycerophosphoglycerol + H2O → Glycerol 3-phosphate + Glycerol + H+ in the extracellular space. Glycerophosphodiester phosphodiesterase (Glycerophosphoethanolamine), encoded by k141_48_3.
- Glycerophosphoserine + H2O → Glycerol 3-phosphate + H+ + L-Serine in the extracellular space. Glycerophosphodiester phosphodiesterase (Glycerophosphoserine), encoded by k141_48_3.
- Glycerophosphoglycerol [extracellular space] + H2O [cytosol] → Glycerol 3-phosphate [cytosol] + Glycerol [cytosol] + H+ [cytosol]. Glycerophosphodiester phosphodiesterase (Glycerophosphoglycerol), encoded by k141_48_3.
- ATP + Glycerol → ADP + Glycerol 3-phosphate + H+ in the cytosol. Glycerol kinase (reversible), encoded by k141_84_18.
- H2O + NAD+ ⇌ AMP + NMN + 2 H+ in the cytosol. NAD diphosphatase, peroxisomal, encoded by k141_82_113.

Genes: k141_83_45, k141_82_157, k141_83_46, k141_72_132, k141_84_18, k141_48_3, k141_82_113

Subsystem: Lipid Metabolism